Cardiolipin Biosynthesis CL(i-12:0/a-13:0/i-13:0/14:0) (SMP0350658)

Organism: Homo sapiens
Category: Metabolite Pathway / Metabolic

Reactions among these elements:
1. Dihydroxyacetone phosphate + NADH => Glycerol 3-phosphate + NAD; catalyst: Glycerol-3-phosphate dehydrogenase [NAD(+)], cytoplasmic (GPD1)
2. Isododecanoyl-CoA + Glycerol 3-phosphate => Coenzyme A + LysoPA(i-12:0/0:0); catalyst: Glycerol-3-phosphate acyltransferase (GPAM)
3. LysoPA(i-12:0/0:0) + Anteisotridecanoyl-CoA => PA(i-12:0/a-13:0) + Coenzyme A; catalyst: 1-Acyl-sn-glycerol-3-phosphate acyltransferase epsilon (AGPAT5)
4. Cytidine triphosphate + PA(i-12:0/a-13:0) => Pyrophosphate + CDP-DG(i-12:0/a-13:0); catalyst: Phosphatidate cytidylyltransferase 2 (CDS2)
5. CDP-DG(i-12:0/a-13:0) + Glycerol 3-phosphate => PGP(i-12:0/a-13:0) + Cytidine monophosphate; catalyst: CDP-diacylglycerol--glycerol-3-phosphate 3-phosphatidyltransferase, mitochondrial (PGS1)

Proteins:
Glycerol-3-phosphate dehydrogenase [NAD(+)], cytoplasmic (GPD1, P21695); 1-Acyl-sn-glycerol-3-phosphate acyltransferase epsilon (AGPAT5, Q9NUQ2); Phosphatidate cytidylyltransferase 2 (CDS2, O95674); CDP-diacylglycerol--glycerol-3-phosphate 3-phosphatidyltransferase, mitochondrial (PGS1, Q32NB8); Phosphatidylglycerophosphatase and protein-tyrosine phosphatase 1 (PTPMT1, Q8WUK0); Cardiolipin synthase (CRLS1, Q9UJA2); Glycerol-3-phosphate acyltransferase

Genes in the diagram:
GPAM

Metabolites:
Anteisotridecanoyl-CoA; CDP-DG(i-12:0/a-13:0); Coenzyme A; Cytidine monophosphate; Cytidine triphosphate; Dihydroxyacetone phosphate; Glycerol 3-phosphate; Hydrogen Ion; Isododecanoyl-CoA; LysoPA(i-12:0/0:0); NAD; NADH; PA(i-12:0/a-13:0); PG(16:0/16:0); PGP(i-12:0/a-13:0); Phosphate; Pyrophosphate; Water

Summary:
Cardiolipin (CL) is an important component of the inner mitochondrial membrane where it constitutes about 20% of the total lipid composition. It is essential for the optimal function of numerous enzymes that are involved in mitochondrial energy metabolism (Wikipedia). Cardiolipin biosynthesis occurs mainly in the mitochondria, but there also exists an alternative synthesis route for CDP-diacylglycerol that takes place in the endoplasmic reticulum. This second route may supplement this pathway. All membrane-localized enzymes are coloured dark green in the image. First, dihydroxyacetone phosphate (or glycerone phosphate) from glycolysis is used by the cytosolic enzyme glycerol-3-phosphate dehydrogenase [NAD(+)] to synthesize sn-glycerol 3-phosphate. Second, the mitochondrial outer membrane enzyme glycerol-3-phosphate acyltransferase esterifies an acyl-group to the sn-1 position of sn-glycerol 3-phosphate to form 1-acyl-sn-glycerol 3-phosphate (lysophosphatidic acid or LPA). Third, the enzyme 1-acyl-sn-glycerol-3-phosphate acyltransferase converts LPA into phosphatidic acid (PA or 1,2-diacyl-sn-glycerol 3-phosphate) by esterifying an acyl-group to the sn-2 position of the glycerol backbone. PA is then transferred to the inner mitochondrial membrane to continue cardiolipin synthesis. Fourth, magnesium-dependent phosphatidate cytidylyltransferase catalyzes the conversion of PA into CDP-diacylglycerol. Fifth, CDP-diacylglycerol--glycerol-3-phosphate 3-phosphatidyltransferase synthesizes phosphatidylglycerophosphate (PGP). Sixth, phosphatidylglycerophosphatase and protein-tyrosine phosphatase dephosphorylates PGP to form phosphatidylglycerol (PG). Last, cardiolipin synthase catalyzes the synthesis of cardiolipin by transferring a phosphatidyl group from a second CDP-diacylglycerol to PG. It requires a divalent metal cation cofactor.

References:
PMID 16678169, PMID 21173190, PMID 22409430, PMID 16460752, PMID 24549054, PMID 7772607, PMID 14702039, PMID 17974005